AGORA2 Enterococcus faecalis TX2141: genome-scale metabolic model of Enterococcus faecalis TX2141 (version 2.01)
AGORA2 reconstructs the metabolism of human-associated microbes: drafts from KBase/ModelSEED refined with the DEMETER pipeline (Heinken et al. 2023, PMID 36658342).

The model has 1569 reactions, 1486 metabolites and 1161 genes. Metabolites by compartment: cytosol 1312, extracellular space 174.

Subsystems (reactions, genes):
- Exchange/demand reaction: 188, 132
- Glycerophospholipid metabolism: 177, 65
- Transport, extracellular: 173, 192
- Fatty acid synthesis: 117, 7
- Nucleotide interconversion: 78, 56
- Cell wall biosynthesis: 61, 45
- Glycolysis/gluconeogenesis: 35, 72
- Xenobiotics metabolism: 32, 29
- Folate metabolism: 27, 30
- Pentose phosphate pathway: 26, 35
- Ubiquinone and other terpenoid-quinone biosynthesis: 25, 13
- Pyruvate metabolism: 24, 46
- Arginine and proline metabolism: 24, 42
- Purine catabolism: 23, 30
- Pyrimidine synthesis: 22, 18
- Fructose and mannose metabolism: 21, 32
- Pyrimidine catabolism: 20, 23
- Methionine and cysteine metabolism: 19, 33
- Flavonoid, isoflavonoid, and polyphenol metabolism: 19, 23
- Peptide metabolism: 18, 2
- Valine, leucine, and isoleucine metabolism: 17, 11
- Pentose and glucuronate interconversions: 17, 23
- Aminosugar metabolism: 16, 27
- Reactions with no subsystem: 16, 17
- Glycine, serine, alanine, and threonine metabolism: 14, 19
- NAD metabolism: 14, 17
- Galactose metabolism: 13, 24
- Starch and sucrose metabolism: 13, 21
- Phenylalanine metabolism: 13, 17
- CoA synthesis: 12, 16
- Lysine metabolism: 11, 15
- Vitamin B12 metabolism: 11, 1
- Purine synthesis: 11, 14
- Miscellaneous: 11, 18
- Terpenoid backbone biosynthesis: 11, 13
- Thiamine metabolism: 10, 21
- Propanoate metabolism: 9, 15
- Glutamate metabolism: 9, 12
- Alanine and aspartate metabolism: 8, 9
- Vitamin B2 metabolism: 8, 12
- Tyrosine metabolism: 7, 13
- Vitamin B6 metabolism: 7, 9
- Plant polysaccharide degradation: 7, 5
- Heme synthesis: 7, 2
- Squalene and cholesterol synthesis: 7, 14
- Glyoxylate and dicarboxylate metabolism: 6, 7
- Beta-alanine metabolism: 6, 11
- Sulfur metabolism: 6, 15
- Sphingolipid metabolism: 6, 11
- Drug metabolism: 6, 7
- Glutathione metabolism: 6, 8
- Urea cycle: 6, 9
- Tryptophan metabolism: 5, 3
- Fatty acid oxidation: 5, 11
- N-glycan degradation: 5, 9
- Vitamin A metabolism: 5, 9
- Citric acid cycle: 5, 8
- Nucleotide sugar metabolism: 5, 12
- O-glycan degradation: 5, 6
- Inositol phosphate metabolism: 5, 7
- Selenoamino acid metabolism: 5, 9
- Nucleotide salvage pathway: 4, 8
- Cholesterol metabolism: 4, 5
- Histidine metabolism: 4, 5
- Benzoate degradation: 3, 2
- Zeatin biosynthesis: 3, 3
- Butanoate metabolism: 3, 4
- Biotin metabolism: 3, 7
- Others: 3, 6
- Cyanoamino acid metabolism: 2, 3
- Aminobenzoate degradation: 2, 7
- Tropane, piperidine and pyridine alkaloid biosynthesis: 2, 1
- Ascorbate and aldarate metabolism: 2, 5
- Atrazine degradation: 2, 4
- C5-branched dibasic acid metabolism: 2, 3
- Vitamin C metabolism: 2, 1
- Bile acid metabolism: 2, 7
- Geraniol degradation: 2, 4
- tRNA Charging: 2, 1
- Lipopolysaccharide biosynthesis: 2, 3
- Histone phosphorylation: 2, 4
- Limonene and pinene degradation: 2, 2
- Unassigned: 2, 8
- ROS detoxification: 2, 6
- Taurine and hypotaurine metabolism: 2, 3
- Carbon fixation pathways in prokaryotes: 1, 1
- Caffeine metabolism: 1, 1
- Toluene degradation: 1, 1
- Nicotine degradation: 1, 1
- Heparan sulfate degradation: 1, 1
- Tetrahydrobiopterin metabolism: 1, 1
- Xylene degradation: 1, 1
- Glycosphingolipid metabolism: 1, 3
- Biosynthesis of siderophore group nonribosomal peptides: 1, 4
- Primary amine metabolism: 1, 2
- Chloroalkane and chloroalkene degradation: 1, 1
- Oxidative phosphorylation: 1, 2
- Lipoate metabolism: 1, 2
- CoA catabolism: 1, 1
- Bile acid synthesis: 1, 4